One subsystem of Path2Models BMID000000142543, a genome-scale metabolic model of Chlamydia psittaci NJ1: 42 reactions and 10 genes.
The model assigns no subsystems; reactions are grouped by the KEGG pathway of their KEGG reaction, so a group may be only a fragment of its pathway. Arrows are two-way because the pipeline did not curate directions.

1. R07765, EC 1.3.1.93
   H(+) + NADH(2-) + (2E)-Octadecenoyl-[acp] ⇌ Octadecanoyl-[acyl-carrier protein] + NAD(+)  (intracellular)
   Genes: B712_0420

2. Hexadecanoyl-[acyl-carrier protein]:malonyl-CoA C-acyltransferase(decarboxylating, oxoacyl- and enoyl-reducing), EC 1.3.1.9, 2.3.1.86
   H(+) + NADH(2-) + trans-Hexadec-2-enoyl-[acp] ⇌ NAD(+) + palmitoyl-[acyl-carrier protein]  (intracellular)
   Genes: B712_0420

3. R07762, EC 2.3.1.179, 2.3.1.199, 2.3.1.41
   CO(2) + 3-Oxostearoyl-[acp] + holo-[acyl-carrier protein] ⇌ carboxyacetyl-[acyl-carrier protein] + palmitoyl-[acyl-carrier protein]  (intracellular)
   Genes: B712_0908

4. Hexadecanoyl-[acyl-carrier protein:malonyl-CoA C-acyltransferase(decarboxylating, oxoacyl- and enoyl-reducing and thioester-hydrolysing), EC 1.3.1.10, 2.3.1.85
   H(+) + trans-Hexadec-2-enoyl-[acp] + NADPH ⇌ NADP(+) + palmitoyl-[acyl-carrier protein]  (intracellular)
   Genes: B712_0420

5. R07763, EC 1.1.1.100
   H(+) + 3-Oxostearoyl-[acp] + NADPH ⇌ 3-Hydroxyoctadecanoyl-[acp] + NADP(+)  (intracellular)
   Genes: B712_0531

6. R07764, EC 4.2.1.134
   H2O + (2E)-Octadecenoyl-[acp] ⇌ 3-Hydroxyoctadecanoyl-[acp]  (intracellular)
   Genes: B712_0102

7. (3R)-3-Hydroxypalmitoyl-[acyl-carrier-protein]:NADP+ oxidoreductase, EC 1.1.1.100, 2.3.1.85, 2.3.1.86
   H(+) + 3-oxopalmitoyl-[acyl-carrier protein] + NADPH ⇌ (3R)-3-Hydroxypalmitoyl-[acyl-carrier protein] + NADP(+)  (intracellular)
   Genes: B712_0531

8. (3R)-3-Hydroxypalmitoyl-[acyl-carrier-protein] hydro-lyase, EC 2.3.1.85, 2.3.1.86, 4.2.1.59, 4.2.1.61
   H2O + trans-Hexadec-2-enoyl-[acp] ⇌ (3R)-3-Hydroxypalmitoyl-[acyl-carrier protein]  (intracellular)
   Genes: B712_0102

9. (3R)-3-Hydroxytetradecanoyl-[acyl-carrier-protein]:NADP+ oxidoreductase, EC 1.1.1.100, 2.3.1.85, 2.3.1.86
   H(+) + 3-Oxotetradecanoyl-[acp] + NADPH ⇌ (3R)-3-Hydroxytetradecanoyl-[acyl-carrier protein] + NADP(+)  (intracellular)
   Genes: B712_0531

10. (3R)-3-Hydroxypalmitoyl-[acyl-carrier-protein] hydro-lyase, EC 2.3.1.85, 2.3.1.86, 4.2.1.59, 4.2.1.61
   H2O + trans-Tetradec-2-enoyl-[acp] ⇌ (3R)-3-Hydroxytetradecanoyl-[acyl-carrier protein]  (intracellular)
   Genes: B712_0102

11. (3R)-3-Hydroxydodecanoyl-[acyl-carrier-protein]:NADP+ oxidoreductase, EC 1.1.1.100, 2.3.1.85, 2.3.1.86
   H(+) + 3-Oxododecanoyl-[acp] + NADPH ⇌ (R)-3-Hydroxydodecanoyl-[acp] + NADP(+)  (intracellular)
   Genes: B712_0531

12. (3R)-3-Hydroxybutanoyl-[acyl-carrier-protein] hydro-lyase, EC 2.3.1.85, 2.3.1.86, 4.2.1.58, 4.2.1.59, 4.2.1.60, 4.2.1.61
   H2O + trans-Dodec-2-enoyl-[acp] ⇌ (R)-3-Hydroxydodecanoyl-[acp]  (intracellular)
   Genes: B712_0102

13. (3R)-3-Hydroxydecanoyl-[acyl-carrier-protein]:NADP+ oxidoreductase, EC 1.1.1.100, 2.3.1.85, 2.3.1.86
   H(+) + 3-Oxodecanoyl-[acp] + NADPH ⇌ (3R)-3-Hydroxydecanoyl-[acyl-carrier protein] + NADP(+)  (intracellular)
   Genes: B712_0531

14. (3R)-3-Hydroxybutanoyl-[acyl-carrier-protein] hydro-lyase, EC 2.3.1.85, 2.3.1.86, 4.2.1.58, 4.2.1.59, 4.2.1.60, 4.2.1.61
   H2O + trans-Dec-2-enoyl-[acp] ⇌ (3R)-3-Hydroxydecanoyl-[acyl-carrier protein]  (intracellular)
   Genes: B712_0102

15. (3R)-3-Hydroxyoctanoyl-[acyl-carrier-protein]:NADP+ oxidoreductase, EC 1.1.1.100, 2.3.1.85, 2.3.1.86
   H(+) + 3-Oxooctanoyl-[acp] + NADPH ⇌ (3R)-3-Hydroxyoctanoyl-[acyl-carrier protein] + NADP(+)  (intracellular)
   Genes: B712_0531

16. (3R)-3-Hydroxybutanoyl-[acyl-carrier-protein] hydro-lyase, EC 2.3.1.85, 2.3.1.86, 4.2.1.58, 4.2.1.59, 4.2.1.61
   H2O + trans-Oct-2-enoyl-[acp] ⇌ (3R)-3-Hydroxyoctanoyl-[acyl-carrier protein]  (intracellular)
   Genes: B712_0102

17. (3R)-3-Hydroxyhexanoyl-[acyl-carrier-protein]:NADP+ oxidoreductase, EC 1.1.1.100, 2.3.1.85, 2.3.1.86
   H(+) + 3-Oxohexanoyl-[acp] + NADPH ⇌ (R)-3-Hydroxyhexanoyl-[acp] + NADP(+)  (intracellular)
   Genes: B712_0531

18. (3R)-3-Hydroxybutanoyl-[acyl-carrier-protein] hydro-lyase, EC 2.3.1.85, 2.3.1.86, 4.2.1.58, 4.2.1.59
   H2O + trans-Hex-2-enoyl-[acp] ⇌ (R)-3-Hydroxyhexanoyl-[acp]  (intracellular)
   Genes: B712_0102

19. (3R)-3-Hydroxybutanoyl-[acyl-carrier protein]:NADP+ oxidoreductase, EC 1.1.1.100, 2.3.1.85, 2.3.1.86
   H(+) + acetoacetyl-[acyl-carrier protein] + NADPH ⇌ NADP(+) + (3R)-3-Hydroxybutanoyl-[acyl-carrier protein]  (intracellular)
   Genes: B712_0531

20. (3R)-3-Hydroxybutanoyl-[acyl-carrier-protein] hydro-lyase, EC 4.2.1.58, 4.2.1.59
   H2O + But-2-enoyl-[acyl-carrier protein] ⇌ (3R)-3-Hydroxybutanoyl-[acyl-carrier protein]  (intracellular)
   Genes: B712_0102

21. Tetradecanoyl-[acyl-carrier protein]:malonyl-CoA C-acyltransferase(decarboxylating, oxoacyl- and enoyl-reducing and thioester-hydrolysing), EC 1.3.1.10, 2.3.1.85
   H(+) + trans-Tetradec-2-enoyl-[acp] + NADPH ⇌ NADP(+) + myristoyl-[acyl-carrier protein]  (intracellular)
   Genes: B712_0420

22. Tetradecanoyl-[acyl-carrier protein]:malonyl-[acyl-carrier-protein] C-acyltransferase (decarboxylating), EC 2.3.1.179, 2.3.1.180, 2.3.1.41, 2.3.1.85, 2.3.1.86
   CO(2) + 3-oxopalmitoyl-[acyl-carrier protein] + holo-[acyl-carrier protein] ⇌ carboxyacetyl-[acyl-carrier protein] + myristoyl-[acyl-carrier protein]  (intracellular)
   Genes: B712_0908

23. Acyl-[acyl-carrier-protein]:malonyl-[acyl-carrier-protein] C-acyltransferase (decarboxylating), EC 2.3.1.179, 2.3.1.180, 2.3.1.41, 2.3.1.85, 2.3.1.86
   acetyl-[acyl-carrier protein] + carboxyacetyl-[acyl-carrier protein] ⇌ acetoacetyl-[acyl-carrier protein] + CO(2) + holo-[acyl-carrier protein]  (intracellular)
   Genes: B712_0529 or B712_0908

24. acetyl-CoA:[acyl-carrier-protein] S-acetyltransferase, EC 2.3.1.179, 2.3.1.180, 2.3.1.38, 2.3.1.41, 2.3.1.85, 2.3.1.86
   CoA + acetyl-[acyl-carrier protein] ⇌ acetyl-CoA(4-) + holo-[acyl-carrier protein]  (intracellular)
   Genes: B712_0529

25. dodecanoyl-[acyl-carrier-protein]:malonyl-[acyl-carrier-protein] C-acyltransferase (decarboxylating), EC 2.3.1.179, 2.3.1.180, 2.3.1.41, 2.3.1.85, 2.3.1.86
   CO(2) + 3-Oxotetradecanoyl-[acp] + holo-[acyl-carrier protein] ⇌ carboxyacetyl-[acyl-carrier protein] + a dodecanoyl-[acp]  (intracellular)
   Genes: B712_0908

26. Dodecanoyl-[acyl-carrier protein]:malonyl-CoA C-acyltransferase(decarboxylating, oxoacyl- and enoyl-reducing), EC 1.3.1.9, 2.3.1.86
   H(+) + NADH(2-) + trans-Dodec-2-enoyl-[acp] ⇌ a dodecanoyl-[acp] + NAD(+)  (intracellular)
   Genes: B712_0420

27. Dodecanoyl-[acyl-carrier protein]: malonyl-CoA C-acyltransferase(decarboxylating, oxoacyl- and enoyl-reducing and thioester-hydrolysing), EC 1.3.1.10, 2.3.1.85
   H(+) + trans-Dodec-2-enoyl-[acp] + NADPH ⇌ NADP(+) + a dodecanoyl-[acp]  (intracellular)
   Genes: B712_0420

28. Decanoyl-[acyl-carrier protein]:malonyl-CoA C-acyltransferase(decarboxylating, oxoacyl- and enoyl-reducing and thioester-hydrolysing), EC 1.3.1.10, 2.3.1.85
   H(+) + trans-Dec-2-enoyl-[acp] + NADPH ⇌ decanoyl-[acyl-carrier protein] + NADP(+)  (intracellular)
   Genes: B712_0420

29. Decanoyl-[acyl-carrier protein]:malonyl-[acyl-carrier-protein] C-acyltransferase (decarboxylating), EC 2.3.1.179, 2.3.1.180, 2.3.1.41, 2.3.1.85, 2.3.1.86
   CO(2) + 3-Oxododecanoyl-[acp] + holo-[acyl-carrier protein] ⇌ decanoyl-[acyl-carrier protein] + carboxyacetyl-[acyl-carrier protein]  (intracellular)
   Genes: B712_0908

30. Decanoyl-[acyl-carrier protein]:malonyl-CoA C-acyltransferase(decarboxylating, oxoacyl- and enoyl-reducing), EC 1.3.1.9, 2.3.1.86
   H(+) + NADH(2-) + trans-Dec-2-enoyl-[acp] ⇌ decanoyl-[acyl-carrier protein] + NAD(+)  (intracellular)
   Genes: B712_0420

31. Tetradecanoyl-[acyl-carrier protein]:malonyl-CoA C-acyltransferase(decarboxylating, oxoacyl- and enoyl-reducing), EC 1.3.1.9, 2.3.1.86
   H(+) + NADH(2-) + trans-Tetradec-2-enoyl-[acp] ⇌ myristoyl-[acyl-carrier protein] + NAD(+)  (intracellular)
   Genes: B712_0420

32. Octanoyl-[acyl-carrier protein]:malonyl-CoA C-acyltransferase(decarboxylating, oxoacyl- and enoyl-reducing), EC 1.3.1.9, 2.3.1.86
   H(+) + NADH(2-) + trans-Oct-2-enoyl-[acp] ⇌ NAD(+) + octanoyl-[acyl-carrier protein]  (intracellular)
   Genes: B712_0420

33. Hexanoyl-[acyl-carrier protein]:malonyl-CoA C-acyltransferase(decarboxylating, oxoacyl- and enoyl-reducing), EC 1.3.1.9, 2.3.1.86
   H(+) + NADH(2-) + trans-Hex-2-enoyl-[acp] ⇌ Hexanoyl-[acp] + NAD(+)  (intracellular)
   Genes: B712_0420

34. hexanoyl-[acyl-carrier protein]:malonyl-[acyl-carrier-protein] C-acyltransferase (decarboxylating), EC 2.3.1.179, 2.3.1.180, 2.3.1.41, 2.3.1.85, 2.3.1.86
   CO(2) + 3-Oxooctanoyl-[acp] + holo-[acyl-carrier protein] ⇌ carboxyacetyl-[acyl-carrier protein] + Hexanoyl-[acp]  (intracellular)
   Genes: B712_0908

35. Hexanoyl-[acyl-carrier protein]:oxoacyl- and enoyl-reducing and thioester-hydrolysing), EC 1.3.1.10, 2.3.1.85
   H(+) + trans-Hex-2-enoyl-[acp] + NADPH ⇌ Hexanoyl-[acp] + NADP(+)  (intracellular)
   Genes: B712_0420

36. Octanoyl-[acyl-carrier protein]:malonyl-CoA C-acyltransferase(decarboxylating, oxoacyl- and enoyl-reducing and thioester-hydrolysing), EC 1.3.1.10, 2.3.1.85
   H(+) + trans-Oct-2-enoyl-[acp] + NADPH ⇌ NADP(+) + octanoyl-[acyl-carrier protein]  (intracellular)
   Genes: B712_0420

37. Butyryl-[acyl-carrier protein]:malonyl-CoA C-acyltransferase(decarboxylating, oxoacyl- and enoyl-reducing and thioester-hydrolysing), EC 1.3.1.10
   H(+) + But-2-enoyl-[acyl-carrier protein] + NADPH ⇌ Butyryl-[acp] + NADP(+)  (intracellular)
   Genes: B712_0420

38. butyryl-[acyl-carrier protein]:malonyl-[acyl-carrier-protein] C-acyltransferase (decarboxylating), EC 2.3.1.179, 2.3.1.180, 2.3.1.41, 2.3.1.85, 2.3.1.86
   CO(2) + 3-Oxohexanoyl-[acp] + holo-[acyl-carrier protein] ⇌ carboxyacetyl-[acyl-carrier protein] + Butyryl-[acp]  (intracellular)
   Genes: B712_0908

39. Butyryl-[acyl-carrier protein]:malonyl-CoA C-acyltransferase(decarboxylating, oxoacyl- and enoyl-reducing), EC 1.3.1.9, 2.3.1.86
   H(+) + NADH(2-) + But-2-enoyl-[acyl-carrier protein] ⇌ Butyryl-[acp] + NAD(+)  (intracellular)
   Genes: B712_0420

40. Octanoyl-[acyl-carrier protein]:malonyl-[acyl-carrier-protein] C-acyltransferase (decarboxylating), EC 2.3.1.179, 2.3.1.180, 2.3.1.41, 2.3.1.85, 2.3.1.86
   CO(2) + 3-Oxodecanoyl-[acp] + holo-[acyl-carrier protein] ⇌ carboxyacetyl-[acyl-carrier protein] + octanoyl-[acyl-carrier protein]  (intracellular)
   Genes: B712_0908

41. Malonyl-CoA:[acyl-carrier-protein] S-malonyltransferase, EC 2.3.1.0, 2.3.1.39, 2.3.1.85, 2.3.1.86
   CoA + carboxyacetyl-[acyl-carrier protein] ⇌ malonyl-CoA(5-) + holo-[acyl-carrier protein]  (intracellular)
   Genes: B712_0530

42. Acetyl-CoA:carbon-dioxide ligase (ADP-forming), EC 6.4.1.2
   H(+) + malonyl-CoA(5-) + ADP + phosphate ⇌ acetyl-CoA(4-) + ATP + bicarbonate  (intracellular)
   Genes: B712_0376 or B712_0412 or B712_0602 or B712_0603

Genes: B712_0420, B712_0102, B712_0908, B712_0531, B712_0529, B712_0530, B712_0376, B712_0412, B712_0602, B712_0603

Subsystem: Fatty acid biosynthesis